A KEGG organism pathway
Organism: Rhodococcus sp. WB1 (Prokaryotes > Bacteria > Actinomycetota > Rhodococcus) (part 1 of 3)
Derived from the reference map by orthology, which does not show that the pathway is active here.

Reaction sequence 1:
(1) beta-D-Glucose 6-phosphate <=> D-Glucono-1,5-lactone 6-phosphate. beta-D-Glucose 6-phosphate + NADP+ <=> D-Glucono-1,5-lactone 6-phosphate + NADPH + H+ (R02736, EC 1.1.1.363, 1.1.1.49). Catalysed by glucose-6-phosphate 1-dehydrogenase: A4U64_11550, A4U64_25785. Alternatively: beta-D-Glucose 6-phosphate + NAD+ <=> D-Glucono-1,5-lactone 6-phosphate + NADH + H+ (R10907, EC 1.1.1.363). Catalysed by glucose-6-phosphate 1-dehydrogenase: A4U64_11550, A4U64_25785.
(2) D-Glucono-1,5-lactone 6-phosphate <=> 6-Phospho-D-gluconate. D-Glucono-1,5-lactone 6-phosphate + H2O <=> 6-Phospho-D-gluconate (R02035, EC 3.1.1.31). Catalysed by 6-phosphogluconolactonase: A4U64_11560.
(3) 6-Phospho-D-gluconate <=> D-Ribulose 5-phosphate. 6-Phospho-D-gluconate + NADP+ <=> D-Ribulose 5-phosphate + CO2 + NADPH + H+ (R01528, EC 1.1.1.44). Catalysed by 6-phosphogluconate dehydrogenase: A4U64_10750. Alternatively: 6-Phospho-D-gluconate + NAD+ <=> D-Ribulose 5-phosphate + CO2 + NADH + H+ (R10221, EC 1.1.1.343). Catalysed by 6-phosphogluconate dehydrogenase: A4U64_10750.
(4) D-Ribulose 5-phosphate <=> D-Xylulose 5-phosphate (R01529, EC 5.1.3.1). Catalysed by ribulose-phosphate 3-epimerase: A4U64_11655, A4U64_17975.
(5) From the product of step 3: D-Ribulose 5-phosphate <=> D-Ribose 5-phosphate. D-Ribose 5-phosphate <=> D-Ribulose 5-phosphate (R01056, EC 5.3.1.6). Catalysed by ribose 5-phosphate isomerase B: A4U64_13855.
(6) D-Ribose 5-phosphate + D-Xylulose 5-phosphate <=> Sedoheptulose 7-phosphate + D-Glyceraldehyde 3-phosphate. Sedoheptulose 7-phosphate + D-Glyceraldehyde 3-phosphate <=> D-Ribose 5-phosphate + D-Xylulose 5-phosphate (R01641, EC 2.2.1.1). Catalysed by transketolase: A4U64_11540, A4U64_20415, A4U64_20420.
(7) Sedoheptulose 7-phosphate + D-Glyceraldehyde 3-phosphate <=> D-Erythrose 4-phosphate + D-Fructose 6-phosphate (R08575, EC 2.2.1.2). Catalysed by transaldolase: A4U64_11545.
(8) D-Erythrose 4-phosphate + D-Xylulose 5-phosphate <=> D-Fructose 6-phosphate + D-Glyceraldehyde 3-phosphate. D-Fructose 6-phosphate + D-Glyceraldehyde 3-phosphate <=> D-Erythrose 4-phosphate + D-Xylulose 5-phosphate (R01067, EC 2.2.1.1). Catalysed by transketolase: A4U64_11540, A4U64_20415, A4U64_20420.
(9) D-Fructose 6-phosphate <=> alpha-D-Glucose 6-phosphate. alpha-D-Glucose 6-phosphate <=> D-Fructose 6-phosphate (R13199, EC 5.3.1.9). Catalysed by glucose-6-phosphate isomerase: A4U64_17800, A4U64_26605.
(10) alpha-D-Glucose 6-phosphate <=> beta-D-Glucose 6-phosphate (R02739, EC 5.3.1.9). Catalysed by glucose-6-phosphate isomerase: A4U64_17800, A4U64_26605.

Reaction sequence 2:
(1) Benzoate <=> (1R,6S)-1,6-Dihydroxycyclohexa-2,4-diene-1-carboxylate. Benzoate + NADH + H+ + Oxygen <=> (1R,6S)-1,6-Dihydroxycyclohexa-2,4-diene-1-carboxylate + NAD+ (R05621, EC 1.14.12.10). Catalysed by benzoate/toluate 1,2-dioxygenase subunit alpha: A4U64_00130; benzoate/toluate 1,2-dioxygenase subunit beta: A4U64_00125; benzoate/toluate 1,2-dioxygenase reductase component: A4U64_00120.
(2) (1R,6S)-1,6-Dihydroxycyclohexa-2,4-diene-1-carboxylate <=> Catechol. (1R,6S)-1,6-Dihydroxycyclohexa-2,4-diene-1-carboxylate + NAD+ <=> Catechol + NADH + CO2 + H+ (R00813, EC 1.3.1.25). Catalysed by dihydroxycyclohexadiene carboxylate dehydrogenase: benD (A4U64_00115).
(3) New starting compound: Toluate <=> cis-1,2-Dihydroxy-4-methylcyclohexa-3,5-diene-1-carboxylate. Toluate + Oxygen + NADH + H+ <=> cis-1,2-Dihydroxy-4-methylcyclohexa-3,5-diene-1-carboxylate + NAD+ (R05290, EC 1.14.12.-). Catalysed by benzoate/toluate 1,2-dioxygenase subunit alpha: A4U64_00130; benzoate/toluate 1,2-dioxygenase subunit beta: A4U64_00125; benzoate/toluate 1,2-dioxygenase reductase component: A4U64_00120.
(4) cis-1,2-Dihydroxy-4-methylcyclohexa-3,5-diene-1-carboxylate <=> 4-Methylcatechol. cis-1,2-Dihydroxy-4-methylcyclohexa-3,5-diene-1-carboxylate + NAD+ <=> 4-Methylcatechol + CO2 + NADH + H+ (R05292, EC 1.3.1.67). Catalysed by dihydroxycyclohexadiene carboxylate dehydrogenase: benD.
(5) New starting compound: o-Toluate <=> 1,2-Dihydroxy-6-methylcyclohexa-3,5-dienecarboxylate. o-Toluate + Oxygen + NADH + H+ <=> 1,2-Dihydroxy-6-methylcyclohexa-3,5-dienecarboxylate + NAD+ (R05428, EC 1.14.12.-). Catalysed by benzoate/toluate 1,2-dioxygenase subunit alpha: A4U64_00130; benzoate/toluate 1,2-dioxygenase subunit beta: A4U64_00125; benzoate/toluate 1,2-dioxygenase reductase component: A4U64_00120.
(6) 1,2-Dihydroxy-6-methylcyclohexa-3,5-dienecarboxylate <=> 2,3-Dihydroxytoluene. 1,2-Dihydroxy-6-methylcyclohexa-3,5-dienecarboxylate + NAD+ <=> 2,3-Dihydroxytoluene + NADH + CO2 + H+ (R05314, EC 1.3.1.68). Catalysed by dihydroxycyclohexadiene carboxylate dehydrogenase: benD.
(7) New starting compound: m-Methylbenzoate <=> 1,6-Dihydroxy-5-methylcyclohexa-2,4-dienecarboxylate. m-Methylbenzoate + NADH + Oxygen + H+ <=> 1,6-Dihydroxy-5-methylcyclohexa-2,4-dienecarboxylate + NAD+ (R05665, EC 1.14.12.-). Catalysed by benzoate/toluate 1,2-dioxygenase subunit alpha: A4U64_00130; benzoate/toluate 1,2-dioxygenase subunit beta: A4U64_00125; benzoate/toluate 1,2-dioxygenase reductase component: A4U64_00120.
(8) 1,6-Dihydroxy-5-methylcyclohexa-2,4-dienecarboxylate <=> 2,3-Dihydroxytoluene. 1,6-Dihydroxy-5-methylcyclohexa-2,4-dienecarboxylate + NAD+ <=> 2,3-Dihydroxytoluene + CO2 + NADH + H+ (R05309, EC 1.3.1.-). Catalysed by dihydroxycyclohexadiene carboxylate dehydrogenase: benD.

Reaction sequence 3 (genes listed for only part of it):
(1) trans-Cinnamate <=> cis-3-(3-Carboxyethenyl)-3,5-cyclohexadiene-1,2-diol. trans-Cinnamate + Oxygen + NADH + H+ <=> cis-3-(3-Carboxyethenyl)-3,5-cyclohexadiene-1,2-diol + NAD+ (R06783, EC 1.14.12.19). Catalysed by 3-phenylpropionate/trans-cinnamate dioxygenase ferredoxin reductase component: A4U64_02100, A4U64_13865, A4U64_15250, A4U64_22310, A4U64_26570; 3-phenylpropionate/trans-cinnamate dioxygenase subunit alpha: A4U64_15235; 3-phenylpropionate/trans-cinnamate dioxygenase subunit beta: A4U64_15230; 3-phenylpropionate/trans-cinnamate dioxygenase ferredoxin component: A4U64_15225, A4U64_22320.
(2) cis-3-(3-Carboxyethenyl)-3,5-cyclohexadiene-1,2-diol <=> trans-2,3-Dihydroxycinnamate. Reaction R06785. No gene is listed for this step.
(3) From the substrate of step 1: trans-Cinnamate => trans-3-Hydroxycinnamate. Reaction R06781. No gene is listed for this step.
(4) trans-3-Hydroxycinnamate <=> trans-2,3-Dihydroxycinnamate. trans-3-Hydroxycinnamate + Oxygen + NADH + H+ <=> trans-2,3-Dihydroxycinnamate + H2O + NAD+ (R06787, EC 1.14.13.127). Catalysed by 3-(3-hydroxy-phenyl)propionate hydroxylase: A4U64_00410, A4U64_15270, A4U64_15635, A4U64_24810, A4U64_25025.
(5) trans-2,3-Dihydroxycinnamate <=> 2-Hydroxy-6-ketononatrienedioate. trans-2,3-Dihydroxycinnamate + Oxygen <=> 2-Hydroxy-6-ketononatrienedioate (R06788, EC 1.13.11.16). Catalysed by 2,3-dihydroxyphenylpropionate 1,2-dioxygenase: mhpB (A4U64_15525).
(6) 2-Hydroxy-6-ketononatrienedioate <=> 2-Hydroxy-2,4-pentadienoate. 2-Hydroxy-6-ketononatrienedioate + H2O <=> 2-Hydroxy-2,4-pentadienoate + Fumarate (R06789, EC 3.7.1.14). Catalysed by 2-hydroxy-6-oxonona-2,4-dienedioate hydrolase: A4U64_15530.
(7) 2-Hydroxy-2,4-pentadienoate <=> 4-Hydroxy-2-oxopentanoate. 2-Hydroxy-2,4-pentadienoate + H2O <=> 4-Hydroxy-2-oxopentanoate (R02601, EC 4.2.1.80). Catalysed by 2-keto-4-pentenoate hydratase: A4U64_02470, A4U64_15205, A4U64_16480, A4U64_20885.
(8) 4-Hydroxy-2-oxopentanoate <=> Acetaldehyde. Acetaldehyde + Pyruvate <=> 4-Hydroxy-2-oxopentanoate (R00750, EC 4.1.3.39). Catalysed by 4-hydroxy 2-oxovalerate aldolase: A4U64_02480, A4U64_15215, A4U64_16415, A4U64_20875.
(9) Acetaldehyde <=> Acetyl-CoA. Acetaldehyde + CoA + NAD+ <=> Acetyl-CoA + NADH + H+ (R00228, EC 1.2.1.10). Catalysed by acetaldehyde dehydrogenase / alcohol dehydrogenase: A4U64_10615; acetaldehyde dehydrogenase: A4U64_02475, A4U64_15210, A4U64_16410, A4U64_20880.

Reaction sequence 4:
(1) L-Aspartate <=> 4-Phospho-L-aspartate. ATP + L-Aspartate <=> ADP + 4-Phospho-L-aspartate (R00480, EC 2.7.2.4). Catalysed by aspartate kinase: A4U64_22050.
(2) 4-Phospho-L-aspartate <=> L-Aspartate 4-semialdehyde. L-Aspartate 4-semialdehyde + Orthophosphate + NADP+ <=> 4-Phospho-L-aspartate + NADPH + H+ (R02291, EC 1.2.1.11). Catalysed by aspartate-semialdehyde dehydrogenase: A4U64_22045.
(3) L-Aspartate 4-semialdehyde <=> L-2,4-Diaminobutanoate. L-Glutamate + L-Aspartate 4-semialdehyde <=> 2-Oxoglutarate + L-2,4-Diaminobutanoate (R06977, EC 2.6.1.76). Catalysed by diaminobutyrate-2-oxoglutarate transaminase: A4U64_13565.
(4) L-2,4-Diaminobutanoate <=> N(gamma)-Acetyldiaminobutyrate. L-2,4-Diaminobutanoate + Acetyl-CoA <=> N(gamma)-Acetyldiaminobutyrate + CoA (R06978, EC 2.3.1.178). Catalysed by L-2,4-diaminobutyric acid acetyltransferase: A4U64_13560.
(5) N(gamma)-Acetyldiaminobutyrate <=> Ectoine. N(gamma)-Acetyldiaminobutyrate <=> H2O + Ectoine (R06979, EC 4.2.1.108). Catalysed by L-ectoine synthase: ectC (A4U64_13570).

Reaction sequence 5:
(1) Sulfate <=> Adenylyl sulfate. ATP + Sulfate <=> Diphosphate + Adenylyl sulfate (R00529, EC 2.7.7.4). Catalysed by bifunctional enzyme CysN/CysC: A4U64_14555; sulfate adenylyltransferase subunit 1: A4U64_08595; sulfate adenylyltransferase subunit 2: A4U64_08600, A4U64_14560.
(2) Adenylyl sulfate <=> 3'-Phosphoadenylyl sulfate. ATP + Adenylyl sulfate <=> ADP + 3'-Phosphoadenylyl sulfate (R00509, EC 2.7.1.25). Catalysed by bifunctional enzyme CysN/CysC: A4U64_14555.
(3) 3'-Phosphoadenylyl sulfate <=> Sulfite. Thioredoxin + 3'-Phosphoadenylyl sulfate <=> Thioredoxin disulfide + Sulfite + Adenosine 3',5'-bisphosphate (R02021, EC 1.8.4.8). Catalysed by phosphoadenosine phosphosulfate reductase: A4U64_08605.
(4) Sulfite <=> Hydrogen sulfide. Hydrogen sulfide + 3 NADP+ + 3 H2O <=> Sulfite + 3 NADPH + 3 H+ (R00858, EC 1.8.1.2). Catalysed by sulfite reductase (NADPH) flavoprotein alpha-component: A4U64_24640. Alternatively: Hydrogen sulfide + 6 Oxidized ferredoxin + 3 H2O <=> Sulfite + 6 Reduced ferredoxin + 6 H+ (R00859, EC 1.8.7.1). Catalysed by sulfite reductase (ferredoxin): A4U64_08610.

Reaction sequence 6:
(1) beta-D-Glucose 6-phosphate <=> D-Glucono-1,5-lactone 6-phosphate. Reaction R02736 (A4U64_11550, A4U64_25785), as in step 1 of reaction sequence 1.
(2) D-Glucono-1,5-lactone 6-phosphate <=> 6-Phospho-D-gluconate. Reaction R02035 (A4U64_11560), as in step 2 of reaction sequence 1.
(3) 6-Phospho-D-gluconate <=> 2-Dehydro-3-deoxy-6-phospho-D-gluconate. 6-Phospho-D-gluconate <=> 2-Dehydro-3-deoxy-6-phospho-D-gluconate + H2O (R02036, EC 4.2.1.12). Catalysed by phosphogluconate dehydratase: A4U64_25780.
(4) 2-Dehydro-3-deoxy-6-phospho-D-gluconate <=> D-Glyceraldehyde 3-phosphate + Pyruvate (R05605, EC 4.1.2.14). Catalysed by 2-dehydro-3-deoxyphosphogluconate aldolase / (4S)-4-hydroxy-2-oxoglutarate aldolase: A4U64_25775.

Reaction sequence 7:
(1) Catechol <=> cis,cis-Muconate. Catechol + Oxygen <=> cis,cis-Muconate (R00817, EC 1.13.11.1). Catalysed by catechol 1,2-dioxygenase: A4U64_00175, A4U64_04535.
(2) cis,cis-Muconate <=> (S)-5-Oxo-2,5-dihydrofuran-2-acetate (R06989, EC 5.5.1.1). Catalysed by muconate cycloisomerase: A4U64_00180.
(3) (S)-5-Oxo-2,5-dihydrofuran-2-acetate <=> 2-Oxo-2,3-dihydrofuran-5-acetate (R06990, EC 5.3.3.4). Catalysed by muconolactone D-isomerase: A4U64_00185.
(4) 2-Oxo-2,3-dihydrofuran-5-acetate <=> 3-Oxoadipate. 2-Oxo-2,3-dihydrofuran-5-acetate + H2O <=> 3-Oxoadipate (R02991, EC 3.1.1.24). Catalysed by 3-oxoadipate enol-lactonase: A4U64_09595; 3-oxoadipate enol-lactonase / 4-carboxymuconolactone decarboxylase: A4U64_00325.

Reaction sequence 8:
(1) Nitrate <=> Nitrite. Nitrite + Acceptor + H2O <=> Nitrate + Reduced acceptor (R00798, EC 1.7.99.-). Catalysed by nitrate reductase / nitrite oxidoreductase, alpha subunit: A4U64_12975; nitrate reductase / nitrite oxidoreductase, beta subunit: A4U64_12970; nitrate reductase gamma subunit: A4U64_12960. Alternatively: Nitrate + Hydroquinone <=> Nitrite + Quinone + H2O (R09497, EC 1.7.5.1). Catalysed by nitrate reductase / nitrite oxidoreductase, alpha subunit: A4U64_12975; nitrate reductase / nitrite oxidoreductase, beta subunit: A4U64_12970; nitrate reductase gamma subunit: A4U64_12960.
(2) Nitrite <=> Ammonia. Ammonia + 3 NAD+ + 2 H2O <=> Nitrite + 3 NADH + 3 H+ (R00787, EC 1.7.1.15, 1.7.1.4). Catalysed by nitrite reductase (NADH) large subunit: A4U64_07725; nitrite reductase (NADH) small subunit: A4U64_07730; nitrite reductase [NAD(P)H] small subunit: A4U64_11110; nitrite reductase [NAD(P)H] large subunit: A4U64_11105.

Reaction sequence 9:
(1) Acetyl-CoA <=> Acetyl phosphate. Acetyl-CoA + Orthophosphate <=> CoA + Acetyl phosphate (R00230, EC 2.3.1.8). Catalysed by phosphate acetyltransferase: A4U64_04540.
(2) Acetyl phosphate <=> Acetate. ATP + Acetate <=> ADP + Acetyl phosphate (R00315, EC 2.7.2.1). Catalysed by acetate kinase: A4U64_04545.

Reaction sequence 10:
(1) Phosphoenolpyruvate + CO2 <=> Oxaloacetate. Orthophosphate + Oxaloacetate <=> H2O + Phosphoenolpyruvate + CO2 (R00345, EC 4.1.1.31). Catalysed by phosphoenolpyruvate carboxylase: A4U64_11585.
(2) Oxaloacetate <=> (S)-Malate. (S)-Malate + NAD+ <=> Oxaloacetate + NADH + H+ (R00342, EC 1.1.1.37). Catalysed by malate dehydrogenase: A4U64_12375.

Reaction sequence 11 (genes listed for only part of it):
(1) Acetyl-CoA <=> Pyruvate. 2 Reduced ferredoxin + Acetyl-CoA + CO2 + 2 H+ <=> 2 Oxidized ferredoxin + Pyruvate + CoA (R01196, EC 1.2.7.1, 1.2.7.11). Catalysed by 2-oxoglutarate/2-oxoacid ferredoxin oxidoreductase subunit alpha: A4U64_26465; 2-oxoglutarate/2-oxoacid ferredoxin oxidoreductase subunit beta: A4U64_26470; pyruvate-ferredoxin/flavodoxin oxidoreductase: A4U64_01010. Alternatively: Pyruvate + CoA + Oxidized flavodoxin <=> Acetyl-CoA + CO2 + Reduced flavodoxin (R10866, EC 1.2.8.1). Catalysed by pyruvate-ferredoxin/flavodoxin oxidoreductase: A4U64_01010.
(2) Pyruvate <=> Phosphoenolpyruvate. ATP + Pyruvate + H2O <=> AMP + Phosphoenolpyruvate + Orthophosphate (R00199, EC 2.7.9.2). Catalysed by pyruvate, water dikinase: A4U64_11660.
(3) Phosphoenolpyruvate <=> Oxaloacetate. Reaction R00345 (A4U64_11585), as in step 1 of reaction sequence 10.
- Alternative to steps 2-3: Pyruvate <=> Oxaloacetate. ATP + Pyruvate + HCO3- <=> ADP + Orthophosphate + Oxaloacetate (R00344, EC 6.4.1.1). Catalysed by pyruvate carboxylase: A4U64_13505.
(4) Oxaloacetate <=> (S)-Malate. Reaction R00342 (A4U64_12375), as in step 2 of reaction sequence 10.
(5) (S)-Malate <=> Fumarate. (S)-Malate <=> Fumarate + H2O (R01082, EC 4.2.1.2). Catalysed by fumarate hydratase, class I: A4U64_16380; fumarate hydratase, class II: aspA (A4U64_16760).
(6) Fumarate <=> Succinate. Quinone + Succinate <=> Hydroquinone + Fumarate (R02164, EC 1.3.5.1). Catalysed by succinate dehydrogenase flavoprotein subunit: A4U64_07050, A4U64_09730; succinate dehydrogenase iron-sulfur subunit: A4U64_07045, A4U64_09735; succinate dehydrogenase cytochrome b subunit: A4U64_07060; succinate dehydrogenase membrane anchor subunit: A4U64_07055.
(7) Succinate <=> Succinyl-CoA. ATP + Succinate + CoA <=> ADP + Orthophosphate + Succinyl-CoA (R00405, EC 6.2.1.5). Catalysed by succinyl-CoA synthetase alpha subunit: A4U64_17765; succinyl-CoA synthetase beta subunit: A4U64_17770.
(8) Succinyl-CoA <=> 2-Oxoglutarate. 2 Reduced ferredoxin + Succinyl-CoA + CO2 + 2 H+ <=> 2 Oxidized ferredoxin + 2-Oxoglutarate + CoA (R01197, EC 1.2.7.11, 1.2.7.3). Catalysed by 2-oxoglutarate/2-oxoacid ferredoxin oxidoreductase subunit alpha: A4U64_26465; 2-oxoglutarate/2-oxoacid ferredoxin oxidoreductase subunit beta: A4U64_26470.
(9) 2-Oxoglutarate <=> Isocitrate. Isocitrate + NADP+ <=> 2-Oxoglutarate + CO2 + NADPH + H+ (R00267, EC 1.1.1.42). Catalysed by isocitrate dehydrogenase: A4U64_07010.
(10) Isocitrate <=> cis-Aconitate. Isocitrate <=> cis-Aconitate + H2O (R01900, EC 4.2.1.3). Catalysed by aconitate hydratase A / 2-methylisocitrate dehydratase: A4U64_11430.
(11) cis-Aconitate <=> Citrate. Citrate <=> cis-Aconitate + H2O (R01325, EC 4.2.1.3). Catalysed by aconitate hydratase A / 2-methylisocitrate dehydratase: A4U64_11430.
(12) Citrate <=> (3S)-Citryl-CoA. Reaction R01322. No gene is listed for this step.
(13) (3S)-Citryl-CoA <=> Oxaloacetate + Acetyl-CoA. Reaction R00354. No gene is listed for this step.

Reaction sequence 12 (genes listed for only part of it):
(1) Catechol <=> 2-Hydroxymuconate semialdehyde. Reaction R00816. No gene is listed for this step.
(2) 2-Hydroxymuconate semialdehyde <=> 2-Hydroxymuconate. 2-Hydroxymuconate semialdehyde + NAD+ + H2O <=> 2-Hydroxymuconate + NADH + H+ (R02762, EC 1.2.1.85). Catalysed by aminomuconate-semialdehyde/2-hydroxymuconate-6-semialdehyde dehydrogenase: A4U64_16420.
(3) 2-Hydroxymuconate <=> gamma-Oxalocrotonate (R03966, EC 5.3.2.6). Catalysed by 4-oxalocrotonate tautomerase: A4U64_09880, A4U64_16470.
(4) gamma-Oxalocrotonate <=> 2-Hydroxy-2,4-pentadienoate. gamma-Oxalocrotonate <=> 2-Hydroxy-2,4-pentadienoate + CO2 (R02602, EC 4.1.1.77). Catalysed by 2-oxo-3-hexenedioate decarboxylase: A4U64_16475.
- Alternative to steps 2-4: 2-Hydroxymuconate semialdehyde <=> 2-Hydroxy-2,4-pentadienoate. 2-Hydroxy-2,4-pentadienoate + Formate <=> 2-Hydroxymuconate semialdehyde + H2O (R02604, EC 3.7.1.9). Catalysed by 2-hydroxymuconate-semialdehyde hydrolase: A4U64_15245.
(5) 2-Hydroxy-2,4-pentadienoate <=> 4-Hydroxy-2-oxopentanoate. Reaction R02601 (A4U64_02470, A4U64_15205, A4U64_16480, A4U64_20885), as in step 7 of reaction sequence 3.
(6) 4-Hydroxy-2-oxopentanoate <=> Pyruvate + Acetaldehyde. Reaction R00750 (A4U64_02480, A4U64_15215, A4U64_16415, A4U64_20875), as in step 8 of reaction sequence 3.
(7) Acetaldehyde <=> Acetyl-CoA. Reaction R00228 (A4U64_10615, A4U64_02475, A4U64_15210, A4U64_16410, A4U64_20880), as in step 9 of reaction sequence 3.
(8) New starting compound: 4-Methylcatechol <=> 2-Hydroxy-5-methyl-cis,cis-muconic semialdehyde. Reaction R05295. No gene is listed for this step.
(9) 2-Hydroxy-5-methyl-cis,cis-muconic semialdehyde <=> 2-Hydroxy-5-methyl-cis,cis-muconate. 2-Hydroxy-5-methyl-cis,cis-muconic semialdehyde + NAD+ + H2O <=> 2-Hydroxy-5-methyl-cis,cis-muconate + NADH + H+ (R05353, EC 1.2.1.85). Catalysed by aminomuconate-semialdehyde/2-hydroxymuconate-6-semialdehyde dehydrogenase: A4U64_16420.
(10) 2-Hydroxy-5-methyl-cis,cis-muconate <=> 2-Oxo-5-methyl-cis-muconate (R05389, EC 5.3.2.6). Catalysed by 4-oxalocrotonate tautomerase: A4U64_09880, A4U64_16470.
(11) 2-Oxo-5-methyl-cis-muconate <=> 2-Hydroxy-cis-hex-2,4-dienoate. 2-Oxo-5-methyl-cis-muconate <=> 2-Hydroxy-cis-hex-2,4-dienoate + CO2 (R05374, EC 4.1.1.77). Catalysed by 2-oxo-3-hexenedioate decarboxylase: A4U64_16475.
- Alternative to steps 9-11: 2-Hydroxy-5-methyl-cis,cis-muconic semialdehyde <=> 2-Hydroxy-cis-hex-2,4-dienoate. 2-Hydroxy-5-methyl-cis,cis-muconic semialdehyde + H2O <=> Formate + 2-Hydroxy-cis-hex-2,4-dienoate (R05865, EC 3.7.1.9). Catalysed by 2-hydroxymuconate-semialdehyde hydrolase: A4U64_15245.
(12) 2-Hydroxy-cis-hex-2,4-dienoate <=> 4-Hydroxy-2-oxohexanoic acid. Reaction R05864. No gene is listed for this step.
(13) 4-Hydroxy-2-oxohexanoic acid <=> Pyruvate + Propanal. Reaction R05298. No gene is listed for this step.
(14) Propanal <=> Propanoyl-CoA. Reaction R09097. No gene is listed for this step.

Reaction sequence 13 (genes listed for only part of it):
(1) CO2 + D-Ribulose 1,5-bisphosphate <=> 3-Phospho-D-glycerate. Reaction R00024. No gene is listed for this step.
(2) 3-Phospho-D-glycerate <=> 3-Phospho-D-glyceroyl phosphate. ATP + 3-Phospho-D-glycerate <=> ADP + 3-Phospho-D-glyceroyl phosphate (R01512, EC 2.7.2.3). Catalysed by phosphoglycerate kinase: pgk (A4U64_11600).
(3) 3-Phospho-D-glyceroyl phosphate <=> D-Glyceraldehyde 3-phosphate. D-Glyceraldehyde 3-phosphate + Orthophosphate + NAD+ <=> 3-Phospho-D-glyceroyl phosphate + NADH + H+ (R01061, EC 1.2.1.12). Catalysed by glyceraldehyde 3-phosphate dehydrogenase (phosphorylating): A4U64_11605, A4U64_24035.
(4) D-Glyceraldehyde 3-phosphate <=> Glycerone phosphate (R01015, EC 5.3.1.1). Catalysed by triosephosphate isomerase (TIM): A4U64_11595.
(5) D-Glyceraldehyde 3-phosphate + Glycerone phosphate <=> D-Fructose 1,6-bisphosphate. D-Fructose 1,6-bisphosphate <=> Glycerone phosphate + D-Glyceraldehyde 3-phosphate (R01068, EC 4.1.2.13). Catalysed by fructose-bisphosphate aldolase, class II: A4U64_04140.
(6) D-Fructose 1,6-bisphosphate <=> D-Fructose 6-phosphate. D-Fructose 1,6-bisphosphate + H2O <=> D-Fructose 6-phosphate + Orthophosphate (R00762, EC 3.1.3.11). Catalysed by fructose-1,6-bisphosphatase II: A4U64_16755.
(7) D-Fructose 6-phosphate + D-Glyceraldehyde 3-phosphate <=> D-Erythrose 4-phosphate + D-Xylulose 5-phosphate. Reaction R01067 (A4U64_11540, A4U64_20415, A4U64_20420), as in step 8 of reaction sequence 1.
(8) D-Erythrose 4-phosphate + Glycerone phosphate <=> Sedoheptulose 1,7-bisphosphate. Sedoheptulose 1,7-bisphosphate <=> Glycerone phosphate + D-Erythrose 4-phosphate (R01829, EC 4.1.2.13). Catalysed by fructose-bisphosphate aldolase, class II: A4U64_04140.
(9) From the product of step 7: D-Erythrose 4-phosphate + D-Fructose 6-phosphate <=> Sedoheptulose 7-phosphate + D-Glyceraldehyde 3-phosphate. Reaction R08575 (A4U64_11545), as in step 7 of reaction sequence 1.
(10) From the product of step 8: Sedoheptulose 1,7-bisphosphate <=> Sedoheptulose 7-phosphate. Reaction R01845. No gene is listed for this step.
(11) Sedoheptulose 7-phosphate + D-Glyceraldehyde 3-phosphate <=> D-Ribose 5-phosphate + D-Xylulose 5-phosphate. Reaction R01641 (A4U64_11540, A4U64_20415, A4U64_20420), as in step 6 of reaction sequence 1.
(12) D-Ribose 5-phosphate <=> D-Ribulose 5-phosphate. Reaction R01056 (A4U64_13855), as in step 5 of reaction sequence 1.
(13) From the product of step 11: D-Xylulose 5-phosphate <=> D-Ribulose 5-phosphate. Reaction R01529 (A4U64_11655, A4U64_17975), as in step 4 of reaction sequence 1.
(14) D-Ribulose 5-phosphate <=> D-Ribulose 1,5-bisphosphate. Reaction R01523. No gene is listed for this step.

Reaction sequence 14:
(1) 5-Amino-6-(1-D-ribitylamino)uracil <=> 5-Amino-5-(4-hydroxybenzyl)-6-(D-ribitylimino)-5,6-dihydrouracil. 5-Amino-6-(1-D-ribitylamino)uracil + L-Tyrosine + S-Adenosyl-L-methionine <=> 5-Amino-5-(4-hydroxybenzyl)-6-(D-ribitylimino)-5,6-dihydrouracil + Iminoglycine + L-Methionine + 5'-Deoxyadenosine (R12161, EC 2.5.1.147). Catalysed by FO synthase: fbiC (A4U64_16265).
(2) 5-Amino-5-(4-hydroxybenzyl)-6-(D-ribitylimino)-5,6-dihydrouracil <=> 7,8-Didemethyl-8-hydroxy-5-deazariboflavin. 5-Amino-5-(4-hydroxybenzyl)-6-(D-ribitylimino)-5,6-dihydrouracil + S-Adenosyl-L-methionine <=> 7,8-Didemethyl-8-hydroxy-5-deazariboflavin + Ammonia + L-Methionine + 5'-Deoxyadenosine (R12162, EC 4.3.1.32). Catalysed by FO synthase: fbiC.
(3) New starting compound: (2S)-2-Phospholactate <=> (2S)-Lactyl-2-diphospho-5'-guanosine. (2S)-2-Phospholactate + GTP <=> (2S)-Lactyl-2-diphospho-5'-guanosine + Diphosphate (R09397, EC 2.7.7.68). Catalysed by 2-phospho-L-lactate/phosphoenolpyruvate guanylyltransferase: A4U64_08455.
(4) (2S)-Lactyl-2-diphospho-5'-guanosine + 7,8-Didemethyl-8-hydroxy-5-deazariboflavin <=> Coenzyme F420-0. 7,8-Didemethyl-8-hydroxy-5-deazariboflavin + (2S)-Lactyl-2-diphospho-5'-guanosine <=> Coenzyme F420-0 + GMP (R09398, EC 2.7.8.28). Catalysed by LPPG:FO 2-phospho-L-lactate transferase: A4U64_07485.
(5) Coenzyme F420-0 <=> Coenzyme F420-1. Coenzyme F420-0 + GTP + L-Glutamate <=> Coenzyme F420-1 + GDP + Orthophosphate (R09399, EC 6.3.2.31). Catalysed by dehydro coenzyme F420 reductase / coenzyme F420-0:L-glutamate ligase / coenzyme F420-1:gamma-L-glutamate ligase: A4U64_07480.
(6) Coenzyme F420-1 <=> Coenzyme F420. Coenzyme F420-1 + GTP + L-Glutamate <=> Coenzyme F420 + GDP + Orthophosphate (R09400, EC 6.3.2.34). Catalysed by dehydro coenzyme F420 reductase / coenzyme F420-0:L-glutamate ligase / coenzyme F420-1:gamma-L-glutamate ligase: A4U64_07480.

Reaction sequence 15 (genes listed for only part of it):
(1) p-Xylene <=> 4-Methylbenzyl alcohol. Reaction R05288. No gene is listed for this step.
(2) 4-Methylbenzyl alcohol <=> p-Tolualdehyde. 4-Methylbenzyl alcohol + NAD+ <=> p-Tolualdehyde + NADH + H+ (R05282, EC 1.1.1.90). Catalysed by aryl-alcohol dehydrogenase: A4U64_22180.
(3) p-Tolualdehyde <=> Toluate. p-Tolualdehyde + NADP+ + H2O <=> Toluate + NADPH + H+ (R05289, EC 1.2.1.28). Catalysed by benzaldehyde dehydrogenase (NAD): A4U64_15655.
(4) New starting compound: o-Xylene <=> 2-Methylbenzyl alcohol. Reaction R05442. No gene is listed for this step.
(5) 2-Methylbenzyl alcohol <=> 2-Methylbenzaldehyde. 2-Methylbenzyl alcohol + NAD+ <=> 2-Methylbenzaldehyde + NADH + H+ (R05348, EC 1.1.1.90). Catalysed by aryl-alcohol dehydrogenase: A4U64_22180.
(6) 2-Methylbenzaldehyde <=> o-Toluate. 2-Methylbenzaldehyde + NADP+ + H2O <=> o-Toluate + NADPH + H+ (R05663, EC 1.2.1.28). Catalysed by benzaldehyde dehydrogenase (NAD): A4U64_15655.
(7) New starting compound: m-Xylene <=> 3-Methylbenzyl alcohol. Reaction R05443. No gene is listed for this step.
(8) 3-Methylbenzyl alcohol <=> 3-Methylbenzaldehyde. 3-Methylbenzyl alcohol + NAD+ <=> 3-Methylbenzaldehyde + NADH + H+ (R05347, EC 1.1.1.90). Catalysed by aryl-alcohol dehydrogenase: A4U64_22180.
(9) 3-Methylbenzaldehyde <=> m-Methylbenzoate. 3-Methylbenzaldehyde + NADP+ + H2O <=> m-Methylbenzoate + NADPH + H+ (R05664, EC 1.2.1.28). Catalysed by benzaldehyde dehydrogenase (NAD): A4U64_15655.

Reaction sequence 16 (genes listed for only part of it):
(1) Oxaloacetate + Propanoyl-CoA <=> 2-Methylcitrate. Reaction R00931. No gene is listed for this step.
(2) 2-Methylcitrate <=> 2-Methyl-trans-aconitate. Reaction R11263. No gene is listed for this step.
(3) 2-Methyl-trans-aconitate <=> (Z)-But-2-ene-1,2,3-tricarboxylate. Reaction R11264. No gene is listed for this step.
(4) (Z)-But-2-ene-1,2,3-tricarboxylate <=> (2S,3R)-3-Hydroxybutane-1,2,3-tricarboxylate. (2S,3R)-3-Hydroxybutane-1,2,3-tricarboxylate <=> (Z)-But-2-ene-1,2,3-tricarboxylate + H2O (R04425, EC 4.2.1.99). Catalysed by aconitate hydratase A / 2-methylisocitrate dehydratase: A4U64_11430.
(5) (2S,3R)-3-Hydroxybutane-1,2,3-tricarboxylate <=> Succinate. (2S,3R)-3-Hydroxybutane-1,2,3-tricarboxylate <=> Pyruvate + Succinate (R00409, EC 4.1.3.30). Catalysed by isocitrate/methylisocitrate lyase: A4U64_04950.
(6) Succinate <=> Fumarate. Reaction R02164 (A4U64_07050, A4U64_09730, A4U64_07045, A4U64_09735, A4U64_07060, A4U64_07055), as in step 6 of reaction sequence 11.
(7) Fumarate <=> (S)-Malate. Reaction R01082 (A4U64_16380, aspA), as in step 5 of reaction sequence 11.
(8) (S)-Malate <=> Oxaloacetate. Reaction R00342 (A4U64_12375), as in step 2 of reaction sequence 10. Alternatively: (S)-Malate + Quinone <=> Oxaloacetate + Hydroquinone (R00361, EC 1.1.5.4). Catalysed by malate dehydrogenase (quinone): A4U64_13125.

Reaction sequence 17 (genes listed for only part of it):
(1) Biphenyl <=> cis-2,3-Dihydro-2,3-dihydroxybiphenyl. Reaction R05263 or R05264. No gene is listed for this step.
(2) cis-2,3-Dihydro-2,3-dihydroxybiphenyl <=> Biphenyl-2,3-diol. cis-2,3-Dihydro-2,3-dihydroxybiphenyl + NAD+ <=> Biphenyl-2,3-diol + NADH + H+ (R05239, EC 1.3.1.56). Catalysed by cis-2,3-dihydrobiphenyl-2,3-diol dehydrogenase: A4U64_15220.
(3) Biphenyl-2,3-diol <=> 2-Hydroxy-6-oxo-6-phenylhexa-2,4-dienoate. Biphenyl-2,3-diol + Oxygen <=> 2-Hydroxy-6-oxo-6-phenylhexa-2,4-dienoate (R03462, EC 1.13.11.39). Catalysed by biphenyl-2,3-diol 1,2-dioxygenase: A4U64_15240.
(4) 2-Hydroxy-6-oxo-6-phenylhexa-2,4-dienoate <=> 2-Hydroxy-2,4-pentadienoate + Benzoate. Reaction R02606. No gene is listed for this step.
(5) New starting compound: 4-Chlorobiphenyl <=> cis-2,3-Dihydro-2,3-dihydroxy-4'-chlorobiphenyl. Reaction R05261 or R05262. No gene is listed for this step.
(6) cis-2,3-Dihydro-2,3-dihydroxy-4'-chlorobiphenyl <=> 2,3-Dihydroxy-4'-chlorobiphenyl. cis-2,3-Dihydro-2,3-dihydroxy-4'-chlorobiphenyl + NAD+ <=> 2,3-Dihydroxy-4'-chlorobiphenyl + NADH + H+ (R05241, EC 1.3.1.56). Catalysed by cis-2,3-dihydrobiphenyl-2,3-diol dehydrogenase: A4U64_15220.
(7) 2,3-Dihydroxy-4'-chlorobiphenyl <=> 2-Hydroxy-6-oxo-6-(4'-chlorophenyl)-hexa-2,4-dienoate. 2,3-Dihydroxy-4'-chlorobiphenyl + Oxygen <=> 2-Hydroxy-6-oxo-6-(4'-chlorophenyl)-hexa-2,4-dienoate (R05245, EC 1.13.11.39). Catalysed by biphenyl-2,3-diol 1,2-dioxygenase: A4U64_15240.
(8) 2-Hydroxy-6-oxo-6-(4'-chlorophenyl)-hexa-2,4-dienoate <=> 2-Hydroxy-2,4-pentadienoate + 4-Chlorobenzoate. Reaction R05359. No gene is listed for this step.

Reaction sequence 18 (genes listed for only part of it):
(1) Cyclohexane-1-carboxylate <=> Cyclohexane-1-carbonyl-CoA. Reaction R05620. No gene is listed for this step.
(2) Cyclohexane-1-carbonyl-CoA <=> Cyclohex-1-ene-1-carbonyl-CoA. Cyclohexane-1-carbonyl-CoA + Acceptor <=> Cyclohex-1-ene-1-carbonyl-CoA + Reduced acceptor (R05619, EC 1.3.-.-). Catalysed by cyclohexanecarboxyl-CoA dehydrogenase: A4U64_15675.
(3) Cyclohex-1-ene-1-carbonyl-CoA <=> 2-Hydroxycyclohexane-1-carbonyl-CoA. Reaction R05600. No gene is listed for this step.
(4) 2-Hydroxycyclohexane-1-carbonyl-CoA <=> 2-Oxocyclohexane-1-carbonyl-CoA. 2-Hydroxycyclohexane-1-carbonyl-CoA + NAD+ <=> 2-Oxocyclohexane-1-carbonyl-CoA + NADH + H+ (R05582, EC 1.1.1.-). Catalysed by 2-hydroxycyclohexanecarboxyl-CoA dehydrogenase: A4U64_18110.
(5) 2-Oxocyclohexane-1-carbonyl-CoA <=> Pimeloyl-CoA. 2-Oxocyclohexane-1-carbonyl-CoA + H2O <=> Pimeloyl-CoA (R05592, EC 3.1.2.-). Catalysed by 2-ketocyclohexanecarboxyl-CoA hydrolase: A4U64_26550.

Reaction sequence 19 (genes listed for only part of it):
(1) Toluene <=> Benzyl alcohol. Reaction R02550. No gene is listed for this step.
(2) Benzyl alcohol <=> Benzaldehyde. Benzyl alcohol + NAD+ <=> Benzaldehyde + NADH + H+ (R01763, EC 1.1.1.90). Catalysed by aryl-alcohol dehydrogenase: A4U64_22180.
(3) Benzaldehyde <=> Benzoate. Benzaldehyde + NAD+ + H2O <=> Benzoate + NADH + H+ (R01419, EC 1.2.1.28). Catalysed by benzaldehyde dehydrogenase (NAD): A4U64_15655.

Further reactions:
- Acetyl-CoA <=> Malonyl-CoA. ATP + Acetyl-CoA + HCO3- <=> ADP + Orthophosphate + Malonyl-CoA (R00742, EC 6.4.1.2). Catalysed by acetyl-CoA carboxylase biotin carboxyl carrier protein: A4U64_07635; acetyl-CoA/propionyl-CoA/long-chain acyl-CoA carboxylase, biotin carboxylase, biotin carboxyl carrier protein: A4U64_07335; acetyl-CoA/propionyl-CoA carboxylase carboxyl transferase subunit: A4U64_08860.
- 3-Hydroxypropionyl-CoA <=> Propenoyl-CoA. 3-Hydroxypropionyl-CoA <=> Propenoyl-CoA + H2O (R03045, EC 4.2.1.17). Catalysed by enoyl-CoA hydratase: A4U64_08185, A4U64_14595; 3-hydroxyacyl-CoA dehydrogenase / enoyl-CoA hydratase / 3-hydroxybutyryl-CoA epimerase: A4U64_22255.
- Propenoyl-CoA <=> Propanoyl-CoA. Propanoyl-CoA + NADP+ <=> Propenoyl-CoA + NADPH + H+ (R00919, EC 1.3.1.-). Catalysed by acrylyl-CoA reductase (NADPH): A4U64_00965.
- Propanoyl-CoA <=> (S)-Methylmalonyl-CoA. ATP + Propanoyl-CoA + HCO3- <=> ADP + Orthophosphate + (S)-Methylmalonyl-CoA (R01859, EC 6.4.1.3). Catalysed by acetyl-CoA/propionyl-CoA/long-chain acyl-CoA carboxylase, biotin carboxylase, biotin carboxyl carrier protein: A4U64_07335; acetyl-CoA/propionyl-CoA carboxylase carboxyl transferase subunit: A4U64_08860; propionyl-CoA/long-chain acyl-CoA carboxylase carboxyl transferase subunit: A4U64_07380; acyl-CoA carboxylase epsilon subunit: A4U64_07375.
- (S)-Methylmalonyl-CoA <=> (R)-Methylmalonyl-CoA. (R)-Methylmalonyl-CoA <=> (S)-Methylmalonyl-CoA (R02765, EC 5.1.99.1). Catalysed by methylmalonyl-CoA/ethylmalonyl-CoA epimerase: A4U64_14355, A4U64_20175.
- (R)-Methylmalonyl-CoA <=> Succinyl-CoA (R00833, EC 5.4.99.2). Catalysed by methylmalonyl-CoA mutase: A4U64_11345, A4U64_11350.
- 2-Methylfumaryl-CoA <=> 3-Methylfumaryl-CoA (R09283, EC 5.4.1.3). Catalysed by 2-methylfumaryl-CoA isomerase: A4U64_25950, A4U64_26150.
- Crotonoyl-CoA <=> (S)-3-Hydroxybutanoyl-CoA. (S)-3-Hydroxybutanoyl-CoA <=> Crotonoyl-CoA + H2O (R03026, EC 4.2.1.17). Catalysed by enoyl-CoA hydratase: A4U64_08185, A4U64_14595; 3-hydroxyacyl-CoA dehydrogenase / enoyl-CoA hydratase / 3-hydroxybutyryl-CoA epimerase: A4U64_22255.
- (S)-3-Hydroxybutanoyl-CoA <=> Acetoacetyl-CoA. (S)-3-Hydroxybutanoyl-CoA + NAD+ <=> Acetoacetyl-CoA + NADH + H+ (R01975, EC 1.1.1.35). Catalysed by 3-hydroxyacyl-CoA dehydrogenase / enoyl-CoA hydratase / 3-hydroxybutyryl-CoA epimerase: A4U64_22255.
- Acetoacetyl-CoA <=> Acetyl-CoA. 2 Acetyl-CoA <=> CoA + Acetoacetyl-CoA (R00238, EC 2.3.1.16, 2.3.1.9). Catalysed by acetyl-CoA C-acetyltransferase: A4U64_00315, A4U64_00490, A4U64_02140, A4U64_14350, A4U64_14865, A4U64_17345, A4U64_19025, A4U64_20365, A4U64_20595, A4U64_22260, A4U64_25055, A4U64_25985, A4U64_26145, A4U64_26185; acetyl-CoA acyltransferase: A4U64_02530, A4U64_12415, A4U64_14655, A4U64_20650, A4U64_20730, A4U64_22500, A4U64_22600, A4U64_23750, A4U64_25960, A4U64_26325.
- Acetoacetyl-CoA <=> (R)-3-Hydroxybutanoyl-CoA. (R)-3-Hydroxybutanoyl-CoA + NADP+ <=> Acetoacetyl-CoA + NADPH + H+ (R01977, EC 1.1.1.36). Catalysed by acetoacetyl-CoA reductase: A4U64_15475.
- (2S)-Ethylmalonyl-CoA <=> (2R)-Ethylmalonyl-CoA (R09979, EC 5.1.99.1). Catalysed by methylmalonyl-CoA/ethylmalonyl-CoA epimerase: A4U64_14355, A4U64_20175.
- Oxaloacetate + Acetyl-CoA <=> Citrate. Citrate + CoA <=> Acetyl-CoA + H2O + Oxaloacetate (R00351, EC 2.3.3.1). Catalysed by citrate synthase: A4U64_18340, A4U64_18370.

Name of this pathway: Microbial metabolism in diverse environments - Rhodococcus sp. WB1
KEGG pathway rhow01120
Class: Pathway map
